Exchange and demand reactions in Komagataella phaffii GS115 (part 1 of 4)
Subsystem of modelPP_EST (edkerk/pcSecYeastSpecies), a genome-scale metabolic model of Komagataella phaffii GS115. It holds 4392 reactions.

Boundary reactions, extracellular, both ways: H2O; D-Glucose; Ammonium; Phosphate; Riboflavin; H+; Thiamine; Oxygen; Sulfate; Fe2+; 4-Aminobenzoate; Biotin; myo-Inositol; potassium; Nicotinate; Sodium; (R)-Pantothenate.
Boundary reactions, extracellular, leaves the system: Trehalose; L-Asparagine; L-Aspartate; FMN; Thiamine diphosphate; Phosphatidylcholine, yeast-specific; Average fatty acid; 1-Acyl-sn-glycerol-3-phosphocholine, yeast-specific; episterol ester, yeast-specific; episterol; ergosterol ester, yeast-specific; Ergosterol; fecosterol ester, yeast-specific; fecosterol; lanosterol ester, yeast-specific; Lanosterol; zymosterol ester, yeast-specific; zymosterol; Thiamin monophosphate; Chitin (monomer); Chitosan; Acetate; sn-glycero-3-Phosphocholine; 1,3-beta-D-Glucan; phosphatidyl-1D-myo-inositol, yeast-specific; sn-Glycero-3-phospho-1-inositol; Allantoin; Nitrate; Sulfur; octadecenoate; Glycerol; D-Sorbitol; D-Mannitol; CO2; D-Lactate; Ethanol; Methanol; Formate; Pyruvate; 2-Hydroxybutyrate; 2-methylbutyl acetate; 2-Methylbutanal; 2-methyl-1-butanol; 2-methylpropanal; 2-Phenylethanol; 3-Carboxy-3-hydroxy-4-methylpentanoate; 3-Methylbutanal; (S)-3-Methyl-2-oxopentanoate; 5-Aminolevulinate; 8-Amino-7-oxononanoate; L-Arabinitol; 4-Aminobutanoate; Acetaldehyde; ethylacetate; acyl carrier protein; Adenine; Adenosine; L-Malate; 2-Oxoglutarate; D-Alanine; L-Alanine; Allantoate; S-Adenosyl-L-methionine; D-Arabinose; L-Arabinose; L-Arginine; BDOH; Choline; Citrate; Carnitine; Cytosine; L-Cysteine; Cytidine; Deoxyadenosine; 7,8-Diaminononanoate; Deoxycytidine; Deoxyguanosine; Deoxyinosine; dTTP; Deoxyuridine; Ethanolamine; D-Fructose; Fumarate; D-Galactose; D-Glucosamine 6-phosphate; Glycolaldehyde; L-Glutamine; L-Glutamate; Glyoxylate; Glycine; Biomass; Guanosine; Oxidized glutathione; Reduced glutathione; Guanine; Hexadecanoate; Hexadecenoate; L-Histidine; Hypoxanthine; Isoamyl acetate; Isoamyl alcohol; isobutyl acetate; Isobutyl alcohol; Indole-3-acetaldehyde; L-Isoleucine; Indole-3-ethanol; Inosine; L-Leucine; L-Lactate; L-Lysine; Maltose; D-Mannose; Melibiose; L-Methionine; S-Methyl-L-methionine; NADP; N,N-bisformyl-dityrosine; Nicotinamide D-ribonucleotide; Oxaloacetate; octadecanoate; octadecadienoate; Ornithine; Phenylacetaldehyde; Adenosine 3',5'-bisphosphate; Phenethyl acetate; D-Phenylalanine; L-Phenylalanine; L-Proline; Putrescine; L-Sorbitol; L-Serine; Sulfite; Spermidine; Spermine; L-Sorbose; Succinate; Sucrose; Taurine; Thymidine; L-Threonine; Thymine; L-Tryptophan; tetradecanoate; L-Tyrosine; Uracil; Urea; Uridine; L-Valine; Xanthine; Xanthosine.
Boundary reactions, extracellular, leaves the system: D-Xylose; Xylitol; Pectin; D-Galacturonate; D-Arabitol; fab; rol; L-rhamnose; PAS_chr1_EST_folding.
Boundary reactions, cytoplasm, leaves the system: FACOAE140_no_1_fwd_complex; FACOAL260_no_1_fwd_complex; FACOAL260_no_2_fwd_complex; FACOAL260_no_3_fwd_complex; DAGL_PP_no_1_fwd_complex; DAGL_PP_no_2_fwd_complex; MIPCS124_SC_no_1_fwd_complex; MIPCS126_SC_no_1_fwd_complex; MIPCS224_SC_no_1_fwd_complex; MIPCS226_SC_no_1_fwd_complex; MIPCS324_SC_no_1_fwd_complex; MIPCS326_SC_no_1_fwd_complex; NADH2_u6mh_no_1_fwd_complex; NDPK10_no_1_fwd_complex; NDPK10_no_1_rvs_complex; NTP10_no_1_fwd_complex; NTP5_no_1_fwd_complex; NTP7_no_1_fwd_complex; NTP9_no_1_fwd_complex; SPHK21c_no_1_fwd_complex; POLYPPE_no_1_fwd_complex; POLYPPE_no_1_rvs_complex; NDP11_no_1_fwd_complex; PHEPYRAT_no_1_fwd_complex; PHEPYRAT_no_1_rvs_complex; PHEPYRAT_no_2_fwd_complex; PHEPYRAT_no_2_rvs_complex; PHEPYRAT_no_3_fwd_complex; PHEPYRAT_no_3_rvs_complex; PHEPYRAT_no_4_fwd_complex; PHEPYRAT_no_4_rvs_complex; PHEPYRAT_no_5_fwd_complex; PHEPYRAT_no_5_rvs_complex; NDP10_no_1_fwd_complex; MAGL_PP_no_1_fwd_complex; MAGL_PP_no_2_fwd_complex; CERASE116_no_1_fwd_complex; CERASE116_no_2_fwd_complex; CERASE118_no_1_fwd_complex; CERASE118_no_2_fwd_complex; CERASE16d4_no_1_fwd_complex; CERASE16d4_no_2_fwd_complex; CERASE18d4_no_1_fwd_complex; CERASE18d4_no_2_fwd_complex; CERASE124_no_1_fwd_complex; CERASE124_no_2_fwd_complex; CERASE126_no_1_fwd_complex; CERASE126_no_2_fwd_complex; PYDXNDH_no_1_fwd_complex; PYDXNDH_no_2_fwd_complex; NDP12_no_1_fwd_complex; GLCCERS16d4_no_1_fwd_complex; GLCCERS16d8_no_1_fwd_complex; GLCCERS16m9_no_1_fwd_complex; GLCCERS18_no_1_fwd_complex; GLCCERS18d4_no_1_fwd_complex; GLCCERS18d8_no_1_fwd_complex; GLCCERS18m9_no_1_fwd_complex; CERS116_no_1_fwd_complex; CERS118_no_1_fwd_complex; CER4DS16_no_1_fwd_complex; CER4DS18_no_1_fwd_complex; CER4DS2d16_no_1_fwd_complex; CER4DS2d18_no_1_fwd_complex; PYDXS_no_1_fwd_complex; PYDXS_no_2_fwd_complex; TYRPYRAT_no_1_fwd_complex; TYRPYRAT_no_1_rvs_complex; TYRPYRAT_no_2_fwd_complex; TYRPYRAT_no_2_rvs_complex; TYRPYRAT_no_3_fwd_complex; TYRPYRAT_no_3_rvs_complex; TYRPYRAT_no_4_fwd_complex; TYRPYRAT_no_4_rvs_complex; TYRPYRAT_no_5_fwd_complex; TYRPYRAT_no_5_rvs_complex; OPMT1_no_1_fwd_complex; OPMT1_no_2_fwd_complex; OPMT1_no_3_fwd_complex; OPMT1_no_4_fwd_complex; OPMT1_no_5_fwd_complex; OPMT1_no_6_fwd_complex; OPMT2_no_1_fwd_complex; OPMT2_no_2_fwd_complex; OPMT2_no_3_fwd_complex; OPMT2_no_4_fwd_complex; OPMT2_no_5_fwd_complex; OPMT2_no_6_fwd_complex; HCO3DH_no_1_fwd_complex; HCO3DH_no_1_rvs_complex; FACOAL180p_no_1_fwd_complex; FACOAL180p_no_2_fwd_complex; FACOAL181p_no_1_fwd_complex; FACOAL181p_no_2_fwd_complex; FACOAL182p_no_1_fwd_complex; FACOAL182p_no_2_fwd_complex; FACOAL183p_no_1_fwd_complex; FACOAL183p_no_2_fwd_complex; FACOAL240_no_1_fwd_complex; FACOAL240_no_2_fwd_complex; FACOAL240_no_3_fwd_complex; PTE141x_no_1_fwd_complex; PTE161x_no_1_fwd_complex; PTE181x_no_1_fwd_complex; PTE182x_no_1_fwd_complex; PTE183x_no_1_fwd_complex; PTE260x_no_1_fwd_complex; DESAT182_no_1_fwd_complex; POLYPPX_no_1_fwd_complex; CER8DS16_no_1_fwd_complex; CER8DS18_no_1_fwd_complex; CER8DS2d16_no_1_fwd_complex; CER8DS2d18_no_1_fwd_complex; CER9MET16_no_1_fwd_complex; CER9MET18_no_1_fwd_complex; SBPP3er_no_1_fwd_complex; SGPL12_no_1_fwd_complex; HXDCEALR_no_1_fwd_complex; HXDCEALR_no_1_rvs_complex; CERS2d16_no_1_fwd_complex; CERS2d18_no_1_fwd_complex; CERS424_no_1_fwd_complex; CERS426_no_1_fwd_complex; IPC116PLC_PP_no_1_fwd_complex; IPC118PLC_PP_no_1_fwd_complex; IPC424PLC_PP_no_1_fwd_complex; IPC426PLC_PP_no_1_fwd_complex; IPCS116_PP_no_1_fwd_complex; IPCS118_PP_no_1_fwd_complex; IPCS424_PP_no_1_fwd_complex; IPCS426_PP_no_1_fwd_complex; mip2c424plc_pp_no_1_fwd_complex; mip2c426plc_pp_no_1_fwd_complex; mip2cs424_pp_no_1_fwd_complex; mip2cs426_pp_no_1_fwd_complex; mipc424plc_pp_no_1_fwd_complex; mipc426plc_pp_no_1_fwd_complex; MIPCS424_SC_no_1_fwd_complex; MIPCS426_SC_no_1_fwd_complex; DEDOLPP_no_1_fwd_complex; DEDOLPP_no_2_fwd_complex; DEDOLS_no_1_fwd_complex; DEDOLS_no_1_rvs_complex; PI34BP4P_PP_no_1_fwd_complex; PI34BP4P_PP_no_2_fwd_complex; PMI23456PH_no_1_fwd_complex; PMI23456PS_no_1_fwd_complex; PMI12456PH_no_1_fwd_complex; PMI12456PS_no_1_fwd_complex; DPMI2346PH1_no_1_fwd_complex.
Boundary reactions, cytoplasm, leaves the system: DPMI2346PS1_no_1_fwd_complex; DPMI2346PH5_no_1_fwd_complex; DPMI2346PS5_no_1_fwd_complex; DPMI1246PH3_no_1_fwd_complex; DPMI1246PS3_no_1_fwd_complex; DPMI1246PH5_no_1_fwd_complex; DPMI1246PS5_no_1_fwd_complex; AASAD2_no_1_fwd_complex; DESAT18_2_no_1_fwd_complex; G13MTg_no_1_fwd_complex; G13MTg_no_2_fwd_complex; G13MTg_no_3_fwd_complex; G13MTg_no_4_fwd_complex; G16MTg_no_1_fwd_complex; G16MTg_no_2_fwd_complex; G16MTg_no_3_fwd_complex; G16MTg_no_4_fwd_complex; G6PDA_no_1_fwd_complex; HYPOE_no_1_fwd_complex; HYPOE_no_2_fwd_complex; NTP4_no_1_fwd_complex; PYDAMK_no_1_fwd_complex; PYDAMK_no_2_fwd_complex; PYDXK_no_1_fwd_complex; PYDXK_no_2_fwd_complex; PYDXNK_no_1_fwd_complex; PYDXNK_no_2_fwd_complex; ABUTt2r_no_1_fwd_complex; ABUTt2r_no_1_rvs_complex; ABUTt2r_no_2_fwd_complex; ABUTt2r_no_2_rvs_complex; ARAB1D1_no_1_fwd_complex; CERH124_no_1_fwd_complex; CERH126_no_1_fwd_complex; CERS2d24_no_1_fwd_complex; CERS2d26_no_1_fwd_complex; CERS324_no_1_fwd_complex; CERS326_no_1_fwd_complex; CYOR_u6m_no_1_fwd_complex; DNMPPA_no_1_fwd_complex; FACOAL240p_no_1_fwd_complex; FACOAL260p_no_1_fwd_complex; FAO182p_even_even_no_1_fwd_complex; FAO182p_even_even_no_2_fwd_complex; FAO182p_even_even_no_3_fwd_complex; FAO182p_even_even_no_4_fwd_complex; FAO182p_even_even_no_5_fwd_complex; FAO182p_even_odd_no_1_fwd_complex; FAO182p_even_odd_no_2_fwd_complex; FAO182p_even_odd_no_3_fwd_complex; FAO182p_even_odd_no_4_fwd_complex; FAO182p_even_odd_no_5_fwd_complex; FAO182p_odd_odd_no_1_fwd_complex; FAO182p_odd_odd_no_2_fwd_complex; FAO182p_odd_odd_no_3_fwd_complex; FAO182p_odd_odd_no_4_fwd_complex; PDE2_no_1_fwd_complex; pla2_2e_no_1_fwd_complex; pla2_2e_no_2_fwd_complex; SBTD_D2_no_1_fwd_complex; SBTD_L_no_1_fwd_complex; SBTR_no_1_fwd_complex; PDXPHT_no_1_fwd_complex; PDXPHT_no_2_fwd_complex; EPISTESTH_Ppe_no_1_fwd_complex; ERGSTESTH_Ppe_no_1_fwd_complex; FECOSTESTH_Ppe_no_1_fwd_complex; LANOSTESTH_Ppe_no_1_fwd_complex; ZYMSTESTH_Ppe_no_1_fwd_complex; plbpc_ppe2_no_1_fwd_complex; plbpc_ppe2_no_2_fwd_complex; CERS124er_no_1_fwd_complex; CERS124er_no_2_fwd_complex; CERS126er_no_1_fwd_complex; CERS126er_no_2_fwd_complex; CERASE124er_no_1_fwd_complex; CERASE126er_no_1_fwd_complex; CERASE224er_no_1_fwd_complex; CERASE226er_no_1_fwd_complex; PTE12x_no_1_fwd_complex; CERS224er_no_1_fwd_complex; CERS224er_no_2_fwd_complex; CERS226er_no_1_fwd_complex; CERS226er_no_2_fwd_complex; IPC124PLC_PP_no_1_fwd_complex; IPC126PLC_PP_no_1_fwd_complex; IPC224PLC_PP_no_1_fwd_complex; IPC226PLC_PP_no_1_fwd_complex; IPC324PLC_PP_no_1_fwd_complex; IPC326PLC_PP_no_1_fwd_complex; IPCS124_PP_no_1_fwd_complex; IPCS126_PP_no_1_fwd_complex; IPCS224_PP_no_1_fwd_complex; IPCS226_PP_no_1_fwd_complex; IPCS324_PP_no_1_fwd_complex; IPCS326_PP_no_1_fwd_complex; MIP2C124PLC_PP_no_1_fwd_complex; MIP2C126PLC_PP_no_1_fwd_complex; MIP2C224PLC_PP_no_1_fwd_complex; MIP2C226PLC_PP_no_1_fwd_complex; MIP2C324PLC_PP_no_1_fwd_complex; MIP2C326PLC_PP_no_1_fwd_complex; MIP2CS124_PP_no_1_fwd_complex; MIP2CS126_PP_no_1_fwd_complex; MIP2CS224_PP_no_1_fwd_complex; MIP2CS226_PP_no_1_fwd_complex; MIP2CS324_PP_no_1_fwd_complex; MIP2CS326_PP_no_1_fwd_complex; MIPC124PLC_PP_no_1_fwd_complex; MIPC126PLC_PP_no_1_fwd_complex; MIPC224PLC_PP_no_1_fwd_complex; MIPC226PLC_PP_no_1_fwd_complex; MIPC324PLC_PP_no_1_fwd_complex; MIPC326PLC_PP_no_1_fwd_complex; EPISTt_no_1_fwd_complex; EPISTt_no_1_rvs_complex; 13BGHe_no_1_fwd_complex; 13BGHe_no_2_fwd_complex; 4HGLSDm_no_1_fwd_complex; 4HGLSDm_no_1_rvs_complex; 4HTHRS_no_1_fwd_complex; AASAD1_no_1_fwd_complex; ACACT1m_no_1_fwd_complex; ACP1e_no_1_fwd_complex; ACSm_no_1_fwd_complex; ACSp_no_1_fwd_complex; ACt2e_no_1_fwd_complex; ADEt2_no_1_fwd_complex; ADEt2_no_2_fwd_complex; ADK1_no_1_fwd_complex; ADK1_no_1_rvs_complex; ADK3_no_1_fwd_complex; ADK3_no_1_rvs_complex; ADK3m_no_1_fwd_complex; ADK3m_no_1_rvs_complex; ADK4_no_1_fwd_complex; ADK4_no_1_rvs_complex; ADK4m_no_1_fwd_complex; ADK4m_no_1_rvs_complex; ADNt2_no_1_fwd_complex; AHSERL_no_1_fwd_complex; AKGDam_no_1_fwd_complex; AKGDam_no_1_rvs_complex; AKGDam_no_2_fwd_complex; AKGDam_no_2_rvs_complex; AKGDam_no_3_fwd_complex; AKGDam_no_3_rvs_complex; ALAt2r_no_1_fwd_complex; ALAt2r_no_1_rvs_complex; ALAt2r_no_2_fwd_complex.
Boundary reactions, cytoplasm, leaves the system: ALAt2r_no_2_rvs_complex; ALAt2r_no_3_fwd_complex; ALAt2r_no_3_rvs_complex; ALAt2r_no_4_fwd_complex; ALAt2r_no_4_rvs_complex; ALAt2r_no_5_fwd_complex; ALAt2r_no_5_rvs_complex; ALATA_Lm_no_1_fwd_complex; ALATA_Lm_no_1_rvs_complex; ALDD20xm_no_1_fwd_complex; ALDD20xm_no_2_fwd_complex; ALDD20xm_no_3_fwd_complex; ALDD20xm_no_4_fwd_complex; ALDD20y_no_1_fwd_complex; ALDD20y_no_2_fwd_complex; ALDD20y_no_3_fwd_complex; ALDD20y_no_4_fwd_complex; ALDD20ym_no_1_fwd_complex; ALDD20ym_no_2_fwd_complex; ALDD20ym_no_3_fwd_complex; ALDD20ym_no_4_fwd_complex; ALDD2y_no_1_fwd_complex; ALDD2y_no_2_fwd_complex; ALDD2y_no_3_fwd_complex; ALDD2y_no_4_fwd_complex; ALDD2ym_no_1_fwd_complex; ALDD2ym_no_2_fwd_complex; ALDD2ym_no_3_fwd_complex; ALDD2ym_no_4_fwd_complex; ALLTTti_no_1_fwd_complex; AMETt2_no_1_fwd_complex; AMID_no_1_fwd_complex; AMID_no_2_fwd_complex; AMID2_no_1_fwd_complex; AMPN_no_1_fwd_complex; ARABR_no_1_fwd_complex; ARABR_no_2_fwd_complex; ARGt2r_no_1_fwd_complex; ARGt2r_no_1_rvs_complex; ARGt2r_no_2_fwd_complex; ARGt2r_no_2_rvs_complex; ARMT_no_1_fwd_complex; ASNNe_no_1_fwd_complex; ASNt2r_no_1_fwd_complex; ASNt2r_no_1_rvs_complex; ASNt2r_no_2_fwd_complex; ASNt2r_no_2_rvs_complex; ASNt2r_no_3_fwd_complex; ASNt2r_no_3_rvs_complex; ASNt2r_no_4_fwd_complex; ASNt2r_no_4_rvs_complex; ASPt2r_no_1_fwd_complex; ASPt2r_no_1_rvs_complex; ASPt2r_no_2_fwd_complex; ASPt2r_no_2_rvs_complex; ASPt2r_no_3_fwd_complex; ASPt2r_no_3_rvs_complex; ASPt2r_no_4_fwd_complex; ASPt2r_no_4_rvs_complex; ATHRDHr_no_1_fwd_complex; ATHRDHr_no_1_rvs_complex; ATPATF2_no_1_fwd_complex; ATPATF3_no_1_fwd_complex; ATPH1_no_1_fwd_complex; ATPS_no_1_fwd_complex; ATPS3g_no_1_fwd_complex; ATPtm_H_no_1_fwd_complex; BTNt2i_no_1_fwd_complex; CHLt2_no_1_fwd_complex; CHTNDA_no_1_fwd_complex; CITtbm_no_1_fwd_complex; CITtbm_no_1_rvs_complex; CRNt_no_1_fwd_complex; CRNt_no_1_rvs_complex; CSNt2_no_1_fwd_complex; CSNt2_no_2_fwd_complex; CTPS2_no_1_fwd_complex; CYSt2r_no_1_fwd_complex; CYSt2r_no_1_rvs_complex; CYSt2r_no_2_fwd_complex; CYSt2r_no_2_rvs_complex; CYSt2r_no_3_fwd_complex; CYSt2r_no_3_rvs_complex; CYSTLp_no_1_fwd_complex; CYTDt2_no_1_fwd_complex; DCTPD_no_1_fwd_complex; DCYTD_no_1_fwd_complex; DESAT16_no_1_fwd_complex; DESAT18_no_1_fwd_complex; DHFRim_no_1_fwd_complex; DHPSm_no_1_fwd_complex; DOLK_no_1_fwd_complex; dolpmmer_no_1_fwd_complex; dolpmmer_no_2_fwd_complex; dolpmmer_no_3_fwd_complex; DPGM_no_1_fwd_complex; DPGM_no_1_rvs_complex; DPRm_no_1_fwd_complex; DRBK_no_1_fwd_complex; DROPPRy_no_1_fwd_complex; DRTPPD_no_1_fwd_complex; DXHPScm_no_1_fwd_complex; EHGLATm_no_1_fwd_complex; EHGLATp_no_1_fwd_complex; ERGSTt_no_1_fwd_complex; ERGSTt_no_1_rvs_complex; FA141COAabcp_no_1_fwd_complex; FA141COAabcp_no_2_fwd_complex; FA161COAabcp_no_1_fwd_complex; FA161COAabcp_no_2_fwd_complex; FACOAL100p_no_1_fwd_complex; FACOAL120p_no_1_fwd_complex; FACOAL140_no_1_fwd_complex; FACOAL140p_no_1_fwd_complex; FACOAL141_no_1_fwd_complex; FACOAL141p_no_1_fwd_complex; FACOAL160p_no_1_fwd_complex; FACOAL161_no_1_fwd_complex; FACOAL161p_no_1_fwd_complex; FACOAL80p_no_1_fwd_complex; FAO141p_even_no_1_fwd_complex; FAO141p_even_no_2_fwd_complex; FAO141p_even_no_3_fwd_complex; FAO141p_even_no_4_fwd_complex; FAO141p_even_no_5_fwd_complex; FAO141p_odd_no_1_fwd_complex; FAO141p_odd_no_2_fwd_complex; FAO141p_odd_no_3_fwd_complex; FAO141p_odd_no_4_fwd_complex; FAO161p_even_no_1_fwd_complex; FAO161p_even_no_2_fwd_complex; FAO161p_even_no_3_fwd_complex; FAO161p_even_no_4_fwd_complex; FAO161p_even_no_5_fwd_complex; FAO161p_odd_no_1_fwd_complex; FAO161p_odd_no_2_fwd_complex; FAO161p_odd_no_3_fwd_complex; FAO161p_odd_no_4_fwd_complex; FAO181p_even_no_1_fwd_complex; FAO181p_even_no_2_fwd_complex; FAO181p_even_no_3_fwd_complex; FAO181p_even_no_4_fwd_complex; FAO181p_even_no_5_fwd_complex; FAO181p_odd_no_1_fwd_complex; FAO181p_odd_no_2_fwd_complex; FAO181p_odd_no_3_fwd_complex; FAO181p_odd_no_4_fwd_complex; FBA2_no_1_fwd_complex; FBA2_no_1_rvs_complex; FBA3_no_1_fwd_complex.
Boundary reactions, cytoplasm, leaves the system: FBA3_no_1_rvs_complex; FOLD3m_no_1_fwd_complex; FRDcm_no_1_fwd_complex; FRUt2_no_1_fwd_complex; G12MT1g_no_1_fwd_complex; G12MT1g_no_2_fwd_complex; G12MT1g_no_3_fwd_complex; G12MT1g_no_4_fwd_complex; G12MT2g_no_1_fwd_complex; G12MT2g_no_2_fwd_complex; G12MT2g_no_3_fwd_complex; G12MT2g_no_4_fwd_complex; G3PCt_no_1_fwd_complex; G3PCt_no_1_rvs_complex; G5SD2_no_1_fwd_complex; G6PI_no_1_fwd_complex; G6PI_no_1_rvs_complex; G6PI_no_2_fwd_complex; G6PI_no_2_rvs_complex; GALt2_no_1_fwd_complex; GALt2_no_2_fwd_complex; GCC2am_no_1_fwd_complex; GCC2am_no_1_rvs_complex; GCC2am_no_2_fwd_complex; GCC2am_no_2_rvs_complex; GCC2am_no_3_fwd_complex; GCC2am_no_3_rvs_complex; GCC2am_no_4_fwd_complex; GCC2am_no_4_rvs_complex; GCC2cm_no_1_fwd_complex; GCC2cm_no_1_rvs_complex; GCC2cm_no_2_fwd_complex; GCC2cm_no_2_rvs_complex; GCC2cm_no_3_fwd_complex; GCC2cm_no_3_rvs_complex; GCC2cm_no_4_fwd_complex; GCC2cm_no_4_rvs_complex; GK2_no_1_fwd_complex; GK2_no_1_rvs_complex; GLCt1_no_1_fwd_complex; GLCt1_no_2_fwd_complex; GLNt2r_no_1_fwd_complex; GLNt2r_no_1_rvs_complex; GLNt2r_no_2_fwd_complex; GLNt2r_no_2_rvs_complex; GLNt2r_no_3_fwd_complex; GLNt2r_no_3_rvs_complex; GLNt2r_no_4_fwd_complex; GLNt2r_no_4_rvs_complex; GLUK_no_1_fwd_complex; GLUt2r_no_1_fwd_complex; GLUt2r_no_1_rvs_complex; GLUt2r_no_2_fwd_complex; GLUt2r_no_2_rvs_complex; GLUt2r_no_3_fwd_complex; GLUt2r_no_3_rvs_complex; GLUt2r_no_4_fwd_complex; GLUt2r_no_4_rvs_complex; GLUt2r_no_5_fwd_complex; GLUt2r_no_5_rvs_complex; GLYCLm_no_1_fwd_complex; GLYCLm_no_2_fwd_complex; GLYCLm_no_3_fwd_complex; GLYCLm_no_4_fwd_complex; GLYOXm_no_1_fwd_complex; GLYt2r_no_1_fwd_complex; GLYt2r_no_1_rvs_complex; GLYt2r_no_2_fwd_complex; GLYt2r_no_2_rvs_complex; GLYt2r_no_3_fwd_complex; GLYt2r_no_3_rvs_complex; GLYt2r_no_4_fwd_complex; GLYt2r_no_4_rvs_complex; GLYt2r_no_5_fwd_complex; GLYt2r_no_5_rvs_complex; GTHP_no_1_fwd_complex; GTHP_no_1_rvs_complex; GTHP_no_2_fwd_complex; GTHP_no_2_rvs_complex; GTHRDt2_no_1_fwd_complex; GTMLT_no_1_fwd_complex; GUAt2r_no_1_fwd_complex; GUAt2r_no_1_rvs_complex; GUAt2r_no_2_fwd_complex; GUAt2r_no_2_rvs_complex; HCITSn_no_1_fwd_complex; HICITDm_no_1_fwd_complex; HICITDm_no_1_rvs_complex; HISt2r_no_1_fwd_complex; HISt2r_no_1_rvs_complex; HISt2r_no_2_fwd_complex; HISt2r_no_2_rvs_complex; HISt2r_no_3_fwd_complex; HISt2r_no_3_rvs_complex; HMGCOASm_no_1_fwd_complex; HMGCOASm_no_1_rvs_complex; HMPK1_no_1_fwd_complex; HMPK1_no_2_fwd_complex; HPROb_no_1_fwd_complex; HPROxm_no_1_fwd_complex; HPROym_no_1_fwd_complex; ICDHxm_no_1_fwd_complex; ICDHym_no_1_fwd_complex; ICDHyp_no_1_fwd_complex; ILEt2r_no_1_fwd_complex; ILEt2r_no_1_rvs_complex; ILEt2r_no_2_fwd_complex; ILEt2r_no_2_rvs_complex; ILETAm_no_1_fwd_complex; ILETAm_no_1_rvs_complex; INDPYRD_no_1_fwd_complex; INDPYRD_no_1_rvs_complex; INDPYRD_no_2_fwd_complex; INDPYRD_no_2_rvs_complex; INSTt2_no_1_fwd_complex; IPPSm_no_1_fwd_complex; ITCOALm_no_1_fwd_complex; ITCOALm_no_1_rvs_complex; LEUt2r_no_1_fwd_complex; LEUt2r_no_1_rvs_complex; LEUt2r_no_2_fwd_complex; LEUt2r_no_2_rvs_complex; LEUt2r_no_3_fwd_complex; LEUt2r_no_3_rvs_complex; LEUTAm_no_1_fwd_complex; LEUTAm_no_1_rvs_complex; L_LACt2r_no_1_fwd_complex; LSERDHr_no_1_fwd_complex; LSERDHr_no_1_rvs_complex; LYSt2r_no_1_fwd_complex; LYSt2r_no_1_rvs_complex; LYSt2r_no_2_fwd_complex; LYSt2r_no_2_rvs_complex; MALTt2_no_1_fwd_complex; MANt2_no_1_fwd_complex; ME2m_no_1_fwd_complex; METt2r_no_1_fwd_complex; METt2r_no_1_rvs_complex; METt2r_no_2_fwd_complex; METt2r_no_2_rvs_complex; METt2r_no_3_fwd_complex; METt2r_no_3_rvs_complex; METt2r_no_4_fwd_complex; METt2r_no_4_rvs_complex; METt2r_no_5_fwd_complex; METt2r_no_5_rvs_complex; METt2r_no_6_fwd_complex; METt2r_no_6_rvs_complex; METt2r_no_7_fwd_complex; METt2r_no_7_rvs_complex.
Boundary reactions, cytoplasm, leaves the system: MEVK2_no_1_fwd_complex; MEVK3_no_1_fwd_complex; MEVK4_no_1_fwd_complex; MHPGLUT_no_1_fwd_complex; MI1345PKn_no_1_fwd_complex; MI1456PKn_no_1_fwd_complex; MI145P6Kn_no_1_fwd_complex; MI145PKn_no_1_fwd_complex; MMETt2_no_1_fwd_complex; MTAP_no_1_fwd_complex; MTHFC_no_1_fwd_complex; MTHFC_no_1_rvs_complex; MTHFCm_no_1_fwd_complex; MTHFCm_no_1_rvs_complex; NADH2_u6cm_no_1_fwd_complex; NADH2_u6m_no_1_fwd_complex; NADH2_u6m_no_2_fwd_complex; NAt3_1_no_1_fwd_complex; NAt3_1_no_1_rvs_complex; NDP1_no_1_fwd_complex; NDP3g_no_1_fwd_complex; NDPK9_no_1_fwd_complex; NDPK9_no_1_rvs_complex; NNDPRm_no_1_fwd_complex; NNMT_no_1_fwd_complex; NTD2_no_1_fwd_complex; NTRLASE2_no_1_fwd_complex; NTRLASE2_no_2_fwd_complex; NTRLASE2_no_3_fwd_complex; NTRLASE3_no_1_fwd_complex; NTRLASE3_no_2_fwd_complex; NTRLASE3_no_3_fwd_complex; OHPBAT_no_1_fwd_complex; OHPBAT_no_1_rvs_complex; OMCDCm_no_1_fwd_complex; ORNt2r_no_1_fwd_complex; ORNt2r_no_1_rvs_complex; ORNt2r_no_2_fwd_complex; ORNt2r_no_2_rvs_complex; OXO2Ctm_no_1_fwd_complex; OXO2Ctm_no_1_rvs_complex; P5CR_no_1_fwd_complex; PDE3_no_1_fwd_complex; PDE5_no_1_fwd_complex; PDX5PO_no_1_fwd_complex; PDX5PO_no_1_rvs_complex; pepat_no_1_fwd_complex; pepat_no_2_fwd_complex; PFK_2_no_1_fwd_complex; PFK_3_no_1_fwd_complex; PHEt2r_no_1_fwd_complex; PHEt2r_no_1_rvs_complex; PHEt2r_no_2_fwd_complex; PHEt2r_no_2_rvs_complex; PIt2m_no_1_fwd_complex; PIt2m_no_1_rvs_complex; PMI12346PH_no_1_fwd_complex; PMI1346PH_no_1_fwd_complex; PNTOt2_no_1_fwd_complex; PNTOt2_no_1_rvs_complex; POLYAO_no_1_fwd_complex; POLYAO2_no_1_fwd_complex; PPNCL2_no_1_fwd_complex; PROt2r_no_1_fwd_complex; PROt2r_no_1_rvs_complex; PROt2r_no_2_fwd_complex; PROt2r_no_2_rvs_complex; PROt2r_no_3_fwd_complex; PROt2r_no_3_rvs_complex; PSPHPL_no_1_fwd_complex; PTE2x_no_1_fwd_complex; PUNP1m_no_1_fwd_complex; PUNP1m_no_1_rvs_complex; PUNP3m_no_1_fwd_complex; PUNP3m_no_1_rvs_complex; PUNP7_no_1_fwd_complex; PUNP7_no_1_rvs_complex; PYAM5PO_no_1_fwd_complex; PYDXNO_no_1_fwd_complex; PYDXO_no_1_fwd_complex; PYR5CDm_no_1_fwd_complex; PYRt2_no_1_fwd_complex; RBFKm_no_1_fwd_complex; RNDR1n_no_1_fwd_complex; RNDR1n_no_2_fwd_complex; RNDR2n_no_1_fwd_complex; RNDR2n_no_2_fwd_complex; RNDR3n_no_1_fwd_complex; RNDR3n_no_2_fwd_complex; RNDR4n_no_1_fwd_complex; RNDR4n_no_2_fwd_complex; RNMK_no_1_fwd_complex; RNTR1_no_1_fwd_complex; RNTR2_no_1_fwd_complex; RNTR3_no_1_fwd_complex; RNTR4_no_1_fwd_complex; SERt2r_no_1_fwd_complex; SERt2r_no_1_rvs_complex; SERt2r_no_2_fwd_complex; SERt2r_no_2_rvs_complex; SERt2r_no_3_fwd_complex; SERt2r_no_3_rvs_complex; SERt2r_no_4_fwd_complex; SERt2r_no_4_rvs_complex; SERt2r_no_5_fwd_complex; SERt2r_no_5_rvs_complex; SLFAT_no_1_fwd_complex; SLFAT_no_1_rvs_complex; SPHPL_no_1_fwd_complex; SUCD2_u6m_no_1_fwd_complex; SUCD2_u6m_no_1_rvs_complex; THIORDXi_no_1_fwd_complex; THIORDXi_no_2_fwd_complex; THMDPe_no_1_fwd_complex; THMPe_no_1_fwd_complex; THMt2_no_1_fwd_complex; THRA2i_no_1_fwd_complex; THRD_Lm_no_1_fwd_complex; THRt2r_no_1_fwd_complex; THRt2r_no_1_rvs_complex; THRt2r_no_2_fwd_complex; THRt2r_no_2_rvs_complex; THRt2r_no_3_fwd_complex; THRt2r_no_3_rvs_complex; TMDPP_no_1_fwd_complex; TMDPP_no_1_rvs_complex; TMDPPK_no_1_fwd_complex; TRDRm_no_1_fwd_complex; TRDRm_no_2_fwd_complex; TRPt2r_no_1_fwd_complex; TRPt2r_no_1_rvs_complex; TRPt2r_no_2_fwd_complex; TRPt2r_no_2_rvs_complex; TRPTA_no_1_fwd_complex; TRPTA_no_1_rvs_complex; TRPTA_no_2_fwd_complex; TRPTA_no_2_rvs_complex; TYRt2r_no_1_fwd_complex; TYRt2r_no_1_rvs_complex; TYRt2r_no_2_fwd_complex; TYRt2r_no_2_rvs_complex; udpg4e_no_1_fwd_complex; udpg4e_no_1_rvs_complex; UMPKn_no_1_fwd_complex; UMPKn_no_1_rvs_complex; URAt2_no_1_fwd_complex; UREA2t2_no_1_fwd_complex; UREA2t2_no_1_rvs_complex; URIDK2rn_no_1_fwd_complex; URIDK2rn_no_1_rvs_complex.
Boundary reactions, cytoplasm, leaves the system: URIt2_no_1_fwd_complex; URIt2_no_2_fwd_complex; VALt2r_no_1_fwd_complex; VALt2r_no_1_rvs_complex; VALt2r_no_2_fwd_complex; VALt2r_no_2_rvs_complex; XPPT_no_1_fwd_complex; XYLR_no_1_fwd_complex; XYLR_no_2_fwd_complex; YUMPS_no_1_fwd_complex; YUMPS_no_1_rvs_complex; YUMPS_no_2_fwd_complex; YUMPS_no_2_rvs_complex; YUMPS_no_3_fwd_complex; YUMPS_no_3_rvs_complex; ZYMSTt_no_1_fwd_complex; ZYMSTt_no_1_rvs_complex; NDP7_no_1_fwd_complex; ACOAHim_no_1_fwd_complex; NADS1n_no_1_fwd_complex; TYRTAim_no_1_fwd_complex; TYRTAip_no_1_fwd_complex; FTHFLmi_no_1_fwd_complex; GLYCDy_no_1_fwd_complex; VALTAim_no_1_fwd_complex; DASYNm_PP_no_1_fwd_complex; DASYNm_PP_no_1_rvs_complex; PSERSm_PP_no_1_fwd_complex; DHORDfum_no_1_fwd_complex; BTDD_RR_no_1_fwd_complex; BTDD_RR_no_1_rvs_complex; G6PI3_no_1_fwd_complex; G6PI3_no_1_rvs_complex; PPTTm_no_1_fwd_complex; ACON3MT_no_1_fwd_complex; PI3P5K_PP_no_1_fwd_complex; HEMEOSm_no_1_fwd_complex; PLBP1I_PPe_no_1_fwd_complex; ACALDCD_no_1_fwd_complex; ARAB14LO_no_1_fwd_complex; ARAB14LO_no_1_rvs_complex; 16GS_no_1_fwd_complex; 16GS_no_2_fwd_complex; GLCGSDv_no_1_fwd_complex; 3IPM3MT_no_1_fwd_complex; 3MOBDC_no_1_fwd_complex; 4MOPDC_no_1_fwd_complex; 4MOPDC_no_2_fwd_complex; ACHLE1_no_1_fwd_complex; ACHLE2_no_1_fwd_complex; ACHLE3_no_1_fwd_complex; ALCD22xi_no_1_fwd_complex; ALCD22xi_no_2_fwd_complex; ALCD22xim_no_1_fwd_complex; ALCD22yi_no_1_fwd_complex; ALCD22yi_no_2_fwd_complex; ALCD23xi_no_1_fwd_complex; ALCD23xi_no_2_fwd_complex; ALCD23xim_no_1_fwd_complex; ALCD23yi_no_1_fwd_complex; ALCD24xi_no_1_fwd_complex; ALCD24xi_no_2_fwd_complex; ALCD24xim_no_1_fwd_complex; ALCD24yi_no_1_fwd_complex; ALCD25xi_no_1_fwd_complex; ALCD25xi_no_2_fwd_complex; ALCD25xim_no_1_fwd_complex; ALCD25yi_no_1_fwd_complex; ALCD26xi_no_1_fwd_complex; ALCD26xi_no_2_fwd_complex; ALCD26xim_no_1_fwd_complex; PTE10x_no_1_fwd_complex; PTE11x_no_1_fwd_complex; PTE7x_no_1_fwd_complex; PTE8x_no_1_fwd_complex; PTE9x_no_1_fwd_complex; PCDAGAT_no_1_fwd_complex; DHORD4i_no_1_fwd_complex; DHORDi_no_1_fwd_complex; COAHLp_no_1_fwd_complex; LPP_PP_no_1_fwd_complex; LPP_PP_no_2_fwd_complex; MI13456PKn_no_1_fwd_complex; PI35BP5P_PP_no_1_fwd_complex; PI35BP5P_PP_no_2_fwd_complex; PIN4Kn_PP_no_1_fwd_complex; PMI12346PS_no_1_fwd_complex; PMI1346PS_no_1_fwd_complex; HEMEOMOm_no_1_fwd_complex; HEMEOMOm_no_2_fwd_complex; HEMEOMOm_no_3_fwd_complex; PYRDC2_no_1_fwd_complex; SBPP2er_no_1_fwd_complex; C22STDSx_no_1_fwd_complex; C22STDSx_no_2_fwd_complex; C22STDSx_no_3_fwd_complex; C22STDSx_no_4_fwd_complex; LNS14DMx_no_1_fwd_complex; LNS14DMx_no_2_fwd_complex; LNS14DMx_no_3_fwd_complex; LNS14DMx_no_4_fwd_complex; THZPSN1_PP_no_1_fwd_complex; THZPSN2_PP_no_1_fwd_complex; FECOSTt_no_1_fwd_complex; FECOSTt_no_1_rvs_complex; G3PIt_no_1_fwd_complex; G3PIt_no_1_rvs_complex; GLYCt2_no_1_fwd_complex; LANOSTt_no_1_fwd_complex; LANOSTt_no_1_rvs_complex; NACt_no_1_fwd_complex; NACt_no_1_rvs_complex; NFORTYRt_no_1_fwd_complex; NH4ti_no_1_fwd_complex; PTRCt3i_no_1_fwd_complex; PTRCt3i_no_2_fwd_complex; PTRCtex2_no_1_fwd_complex; SO3ti_no_1_fwd_complex; SPMDt3i_no_1_fwd_complex; SPMDt3i_no_2_fwd_complex; SPMDtex2_no_1_fwd_complex; SPRMt2i_no_1_fwd_complex; SPRMt2i_no_2_fwd_complex; SPRMt2i_no_3_fwd_complex; GDPMANNtg_no_1_fwd_complex; UDPGALt2g_no_1_fwd_complex; CTPtm_no_1_fwd_complex; GLUt7m_no_1_fwd_complex; THMPPt2m_no_1_fwd_complex; ASNt6_no_1_fwd_complex; GLNt6_no_1_fwd_complex; GLUt7_no_1_fwd_complex; ILEt6_no_1_fwd_complex; LEUt6_no_1_fwd_complex; TCHOLAabcv_no_1_fwd_complex; NFTYROX_no_1_fwd_complex; NFTYROX_no_2_fwd_complex; 2DOXG6PP_no_1_fwd_complex; THIORDXm_no_1_fwd_complex; THIORDXm_no_1_rvs_complex; THIORDXm_no_2_fwd_complex; THIORDXm_no_2_rvs_complex; THIORDXni_no_1_fwd_complex; THIORDXni_no_2_fwd_complex; THIORDXp_no_1_fwd_complex; THIORDXp_no_1_rvs_complex; THIORDXp_no_2_fwd_complex; THIORDXp_no_2_rvs_complex; GCC2bim_no_1_fwd_complex; GCC2bim_no_2_fwd_complex.
Boundary reactions, cytoplasm, leaves the system: GCC2bim_no_3_fwd_complex; GCC2bim_no_4_fwd_complex; 2OXOADPTm_no_1_fwd_complex; 2OXOADPTm_no_1_rvs_complex; 3HAD100m_no_1_fwd_complex; 3HAD120m_no_1_fwd_complex; 3HAD140m_no_1_fwd_complex; 3HAD160m_no_1_fwd_complex; 3HAD180m_no_1_fwd_complex; 3HAD40m_no_1_fwd_complex; 3HAD60m_no_1_fwd_complex; 3HAD80m_no_1_fwd_complex; 3OAR100m_no_1_fwd_complex; 3OAR100m_no_1_rvs_complex; 3OAR100m_no_2_fwd_complex; 3OAR100m_no_2_rvs_complex; 3OAR120m_no_1_fwd_complex; 3OAR120m_no_1_rvs_complex; 3OAR120m_no_2_fwd_complex; 3OAR120m_no_2_rvs_complex; 3OAR140m_no_1_fwd_complex; 3OAR140m_no_1_rvs_complex; 3OAR140m_no_2_fwd_complex; 3OAR140m_no_2_rvs_complex; 3OAR160m_no_1_fwd_complex; 3OAR160m_no_1_rvs_complex; 3OAR160m_no_2_fwd_complex; 3OAR160m_no_2_rvs_complex; 3OAR180m_no_1_fwd_complex; 3OAR180m_no_1_rvs_complex; 3OAR180m_no_2_fwd_complex; 3OAR180m_no_2_rvs_complex; 3OAR40m_no_1_fwd_complex; 3OAR40m_no_1_rvs_complex; 3OAR40m_no_2_fwd_complex; 3OAR40m_no_2_rvs_complex; 3OAR60m_no_1_fwd_complex; 3OAR60m_no_1_rvs_complex; 3OAR60m_no_2_fwd_complex; 3OAR60m_no_2_rvs_complex; 3OAR80m_no_1_fwd_complex; 3OAR80m_no_1_rvs_complex; 3OAR80m_no_2_fwd_complex; 3OAR80m_no_2_rvs_complex; 3OAS100m_no_1_fwd_complex; 3OAS120m_no_1_fwd_complex; 3OAS140m_no_1_fwd_complex; 3OAS160m_no_1_fwd_complex; 3OAS180_no_1_fwd_complex; 3OAS60m_no_1_fwd_complex; 3OAS80m_no_1_fwd_complex; 3SALACBOXL_no_1_fwd_complex; 3SALACBOXL_no_2_fwd_complex; 3SALATAi_no_1_fwd_complex; 3SALATAi_no_2_fwd_complex; 5HOXINDACTOX_no_1_fwd_complex; AASAD3_no_1_fwd_complex; ACACT10m_no_1_fwd_complex; ACACT2rx_no_1_fwd_complex; ACACT3rx_no_1_fwd_complex; ACACT3rx_no_2_fwd_complex; ACGPID_no_1_fwd_complex; ACOAH_no_1_fwd_complex; ACODA_no_1_fwd_complex; ACPS1_no_1_fwd_complex; ADPRDP_no_1_fwd_complex; AHSERL2_no_1_fwd_complex; ALDD2x_no_1_fwd_complex; ALKP_no_1_fwd_complex; ALKPv_no_1_fwd_complex; AMPTASECG_no_1_fwd_complex; AMPTASECG_no_2_fwd_complex; AMPTASECG_no_3_fwd_complex; AMPTASECG_no_4_fwd_complex; AMPTASECG_no_5_fwd_complex; AMPTASECG_no_6_fwd_complex; AMPTASECG_no_7_fwd_complex; APAT2r_no_1_fwd_complex; APAT2r_no_2_fwd_complex; APRAUR_no_1_fwd_complex; ASPO1_no_1_fwd_complex; ASPO6_no_1_fwd_complex; BBHOX_no_1_fwd_complex; BBHOX_no_2_fwd_complex; BDMT_no_1_fwd_complex; BMTer_no_1_fwd_complex; BMTer_no_2_fwd_complex; BMTer_no_3_fwd_complex; BMTer_no_4_fwd_complex; BMTer_no_5_fwd_complex; BMTer_no_6_fwd_complex; BMTer_no_7_fwd_complex; BMTer_no_8_fwd_complex; BMTer_no_9_fwd_complex; BMTer_no_10_fwd_complex; BMTer_no_11_fwd_complex; BMTer_no_12_fwd_complex; BMTer_no_13_fwd_complex; BMTer_no_14_fwd_complex; BMTer_no_15_fwd_complex; BPNT2_no_1_fwd_complex; CHTNASE_no_1_fwd_complex; CYSO_no_1_fwd_complex; CYSSm_no_1_fwd_complex; CYTDK1_no_1_fwd_complex; DALAOX_no_1_fwd_complex; DESAT18_10_no_1_fwd_complex; DESAT18_10_no_2_fwd_complex; DHAD1_no_1_fwd_complex; DHPPDA2_no_1_fwd_complex; DHPS_no_1_fwd_complex; DOLASNT_no_1_fwd_complex; DOLPGT1_no_1_fwd_complex; DOLPGT2_no_1_fwd_complex; DOLPGT3_no_1_fwd_complex; DOLPMT1_no_1_fwd_complex; DOLPMT2_no_1_fwd_complex; DOLPMT3_no_1_fwd_complex; DOLPMT4_no_1_fwd_complex; EAR100ym_no_1_fwd_complex; EAR100ym_no_1_rvs_complex; EAR100ym_no_2_fwd_complex; EAR100ym_no_2_rvs_complex; EAR120ym_no_1_fwd_complex; EAR120ym_no_1_rvs_complex; EAR120ym_no_2_fwd_complex; EAR120ym_no_2_rvs_complex; EAR140ym_no_1_fwd_complex; EAR140ym_no_1_rvs_complex; EAR140ym_no_2_fwd_complex; EAR140ym_no_2_rvs_complex; EAR160ym_no_1_fwd_complex; EAR160ym_no_1_rvs_complex; EAR160ym_no_2_fwd_complex; EAR160ym_no_2_rvs_complex; EAR180xm_no_1_fwd_complex; EAR180xm_no_1_rvs_complex; EAR180xm_no_2_fwd_complex; EAR180xm_no_2_rvs_complex; EAR40ym_no_1_fwd_complex; EAR40ym_no_1_rvs_complex; EAR40ym_no_2_fwd_complex; EAR40ym_no_2_rvs_complex; EAR60ym_no_1_fwd_complex; EAR60ym_no_1_rvs_complex; EAR60ym_no_2_fwd_complex; EAR60ym_no_2_rvs_complex; EAR80ym_no_1_fwd_complex; EAR80ym_no_1_rvs_complex; EAR80ym_no_2_fwd_complex.